One subsystem of Listeria_monocytogenes_SLCC_2540 (opencobra/cobratoolbox), a genome-scale metabolic model of Listeria monocytogenes: 4 reactions and 6 genes.

1. hydroxyethylthiazole kinase, EC 2.7.1.50
   4-Methyl-5-(2-hydroxyethyl)-thiazole + ATP → 4-Methyl-5-(2-phosphoethyl)-thiazole + ADP + H+  (cytosol)
   Genes: 879089.6.peg.328

2. thiamine-phosphate diphosphorylase, EC 2.5.1.3
   2-Methyl-4-amino-5-hydroxymethylpyrimidine diphosphate + 4-Methyl-5-(2-phosphoethyl)-thiazole + H+ → Diphosphate + Thiamin monophosphate  (cytosol)
   Genes: 879089.6.peg.330

3. thiazole phosphate synthesis
   ATP + L-cysteine + 1-deoxy-D-xylulose 5-phosphate + L-tyrosine → 4-Hydroxy-benzyl alcohol + 4-Methyl-5-(2-phosphoethyl)-thiazole + L-alanine + AMP + CO2 + H2O + H+ + Diphosphate  (cytosol)
   Genes: 879089.6.peg.1594 or 879089.6.peg.1674 or 879089.6.peg.2097

4. Thiamin Pyrophosphokinase (Ec 2.7.6.2)
   ATP + Thiamin → AMP + H+ + Thiamine diphosphate  (cytosol)
   Genes: 879089.6.peg.1899

Genes: 879089.6.peg.328, 879089.6.peg.1594, 879089.6.peg.1674, 879089.6.peg.2097, 879089.6.peg.1899, 879089.6.peg.330

Subsystem: Thiamine metabolism